One subsystem of Model Exported from COBRA Toolbox (hongzhonglu/yeast_GEM_multi_omics_analysis), a genome-scale metabolic model of Saccharomyces cerevisiae S288C: 22 reactions and 17 genes.

- oleoyl-CoA + ergosterol => CoA + ergosteryl oleate in the cytoplasm. acyl-CoA:sterol acyltransferase (oleoyl-CoA:ergosterol), ER membrane, encoded by ARE1 [YCR048W] or ARE2 [YNR019W]. rxnDirection curated (PR #227)
- ergosta-5,7,22,24(28)-tetraen-3beta-ol + H+ + NADPH => ergosterol + NADP(+) in the cytoplasm. C-s24 sterol reductase, encoded by ERG4 [YGL012W].
- (S)-2,3-epoxysqualene => lanosterol in the cytoplasm. lanosterol synthase, encoded by ERG7 [YHR072W].
- 2 H+ + lanosterol + 3 NADPH + 3 oxygen => 4,4-dimethyl-5alpha-cholesta-8,14,24-trien-3beta-ol + formate + 4 H2O + 3 NADP(+) in the cytoplasm. cytochrome P450 lanosterol 14-alpha-demethylase (NADP), encoded by ERG11 [YHR007C] and NCP1 [YHR042W].
- 4,4-dimethyl-5alpha-cholesta-8,14,24-trien-3beta-ol + H+ + NADPH => 14-demethyllanosterol + NADP(+) in the cytoplasm. C-14 sterol reductase, encoded by ERG24 [YNL280C].
- 14-demethyllanosterol + 5 H+ + 3 oxygen + 6 Ferrocytochrome b5 => 4beta-methylzymosterol-4alpha-carboxylic acid + 4 H2O + 6 Ferricytochrome b5 in the cytoplasm. C-4 sterol methyl oxidase (4,4-dimethylzymosterol), encoded by ERG25 [YGR060W]. model.S(601,217) curated (PR #222)
- 4beta-methylzymosterol-4alpha-carboxylic acid + NAD => 3-dehydro-4-methylzymosterol + CO2 + NADH in the cytoplasm. C-3 sterol dehydrogenase (4-methylzymosterol), encoded by ERG26 [YGL001C]. model.S(601,211) curated (PR #222)
- 3-dehydro-4-methylzymosterol + H+ + NADPH => 4alpha-methylzymosterol + NADP(+) in the cytoplasm. C-3 sterol keto reductase (4-methylzymosterol), encoded by ERG27 [YLR100W].
- 4alpha-methylzymosterol + H+ + NADPH + oxygen => H2O + NADP(+) + zymosterol intermediate 1a in the cytoplasm. C-4 methyl sterol oxidase, encoded by ERG25 [YGR060W].
- NADP(+) + zymosterol intermediate 1c => CO2 + NADPH + zymosterol intermediate 2 in the cytoplasm. C-3 sterol dehydrogenase, encoded by ERG26 [YGL001C]. model.S(601,210) curated (PR #222)
- H+ + NADPH + zymosterol intermediate 2 => NADP(+) + zymosterol in the cytoplasm. C-3 sterol keto reductase (zymosterol), encoded by ERG27 [YLR100W].
- S-adenosyl-L-methionine + zymosterol => fecosterol + H+ + S-adenosyl-L-homocysteine in the cytoplasm. S-adenosyl-methionine delta-24-sterol-c-methyltransferase, encoded by ERG6 [YML008C].
- fecosterol => episterol in the cytoplasm. C-8 sterol isomerase, encoded by ERG2 [YMR202W].
- episterol + H+ + NADPH + oxygen => ergosta-5,7,24(28)-trien-3beta-ol + 2 H2O + NADP(+) in the cytoplasm. C-5 sterol desaturase, encoded by ERG3 [YLR056W].
- oxygen + S-adenosyl-L-methionine + zymosterol => ergosta-5,7,22,24(28)-tetraen-3beta-ol + H+ + 2 H2O + S-adenosyl-L-homocysteine in the cytoplasm. cholestenol delta-isomerase, lumped reaction, no gene assigned.
- H+ + NADPH + oxygen + zymosterol intermediate 1a => 2 H2O + NADP(+) + zymosterol intermediate 1b in the cytoplasm. C-4 methyl sterol oxidase, encoded by ERG25 [YGR060W].
- NADPH + oxygen + zymosterol intermediate 1b => H2O + NADP(+) + zymosterol intermediate 1c in the cytoplasm. C-4 methyl sterol oxidase, encoded by ERG25 [YGR060W]. model.S(601,216) curated (PR #222)
- H+ + NADPH + oxygen + squalene => (S)-2,3-epoxysqualene + H2O + NADP(+) in the cytoplasm. squalene epoxidase (NADP), encoded by ERG1 [YGR175C].
- 2 farnesyl diphosphate + H+ + NADPH => 2 diphosphate + NADP(+) + squalene in the cytoplasm. squalene synthase, encoded by ERG9 [YHR190W].
- ergosterol + UDP-D-glucose => ergosterol 3-beta-D-glucoside + H+ + UDP in the cytoplasm. UDP-glucose:ergosterol glucosyltransferase, encoded by ATG26 [YLR189C].
- H2O + zymosteryl palmitoleate => H+ + zymosterol + palmitoleate in the cytoplasm. zymosteryl ester hydrolase (16:1), cell envelope, encoded by YEH2 [YLR020C].
- H2O + zymosteryl oleate => H+ + zymosterol + oleate in the cytoplasm. zymosteryl ester hydrolase (18:1), cell envelope, encoded by YEH2 [YLR020C].

Genes: ARE1, ARE2, ERG24, ERG26, ERG27, ERG25, ERG3, ERG2, ERG4, ERG11, NCP1, ERG7, ERG6, ERG1, ERG9, ATG26, YEH2

Subsystem: Steroid biosynthesis